Brevundimonas-naejangsanensis (paromita98/RECONSTRUCTION-OF-GENOME-SCALE-METABOLIC-MODEL): chitin degradation to ethanol
Organism: Brevundimonas naejangsanensis
6 reactions and 2 genes.

- H+ + Oxaloacetate → CO2 + Pyruvate in the cytosol. oxaloacetate carboxy-lyase (pyruvate-forming) (EC 1.1.1.38), no gene assigned. KEGG R00217; MetaNetX MNXR102097.
- ATP + CoA + Acetate → PPi + H+ + AMP + Acetyl-CoA in the cytosol. Acetate:CoA ligase (AMP-forming) (EC 6.2.1.1), encoded by NZ_CP032707_1_1625124_1623208. KEGG R00235; MetaNetX MNXR95413.
- H2O + Glyoxalate + Acetyl-CoA → H+ + CoA + L-Malate in the cytosol. acetyl-CoA:glyoxylate C-acetyltransferase (thioester-hydrolysing, carboxymethyl-forming) (EC 2.3.3.9, 4.1.3.2), encoded by NZ_CP032707_1_1972974_1975094. KEGG R00472; MetaNetX MNXR101347.
- NAD + L-Malate → CO2 + Pyruvate + NADH in the cytosol. (S)-malate:NAD+ oxidoreductase (decarboxylating) (EC 1.1.1.38), no gene assigned. KEGG R00214; MetaNetX MNXR101446.
- ATP + Acetate → PPi + Acetyl adenylate in the cytosol. ATP:acetate adenylyltransferase (EC 6.2.1.1), encoded by NZ_CP032707_1_1625124_1623208. KEGG R00316; MetaNetX MNXR105307.
- CoA + Acetyl adenylate → H+ + AMP + Acetyl-CoA in the cytosol. acetyl adenylate:CoA acetyltransferase (EC 6.2.1.1), encoded by NZ_CP032707_1_1625124_1623208. KEGG R00236; MetaNetX MNXR105304.